One subsystem of Path2Models BMID000000141905, a genome-scale metabolic model of Halorhodospira halophila (strain DSM 244 / SL1): 15 reactions and 21 genes.
The model assigns no subsystems; reactions are grouped by the KEGG pathway of their KEGG reaction, so a group may be only a fragment of its pathway. Arrows are two-way because the pipeline did not curate directions.

reaction | equation | compartment | EC | gene rule | PMID
D-fructose-1,6-bisphosphate D-glyceraldehyde-3-phosphate-lyase (glycerone-phosphate-forming) | D-fructofuranose 1,6-bisphosphate(4-) <-> D-glyceraldehyde 3-phosphate + glycerone phosphate | intracellular | 4.1.2.13 | Hhal_1039 or MetaCyc_GI3I_1073_MONOMER | -
Sedoheptulose-7-phosphate:D-glyceraldehyde-3-phosphate glycolaldehyde transferase | sedoheptulose 7-phosphate(2-) + D-glyceraldehyde 3-phosphate <-> D-xylulose 5-phosphate(2-) + D-ribose 5-phosphate | intracellular | 2.2.1.1 | Hhal_1042 or MetaCyc_GI3I_1076_MONOMER | -
ATP:D-ribose-5-phosphate diphosphotransferase | H(+) + AMP + 5-phosphoribosyl diphosphate <-> ATP + D-ribose 5-phosphate | intracellular | 2.7.6.1 | Hhal_0989 or MetaCyc_GI3I_1022_MONOMER | -
D-ribose-5-phosphate aldose-ketose-isomerase | D-ribulose 5-phosphate(2-) <-> D-ribose 5-phosphate | intracellular | 5.3.1.20, 5.3.1.6 | Hhal_1176 or MetaCyc_GI3I_1213_MONOMER | -
D-Ribose 1,5-phosphomutase | alpha-D-ribose 1-phosphate(2-) <-> D-ribose 5-phosphate | intracellular | 5.4.2.2, 5.4.2.7 | Hhal_2297 | -
D-Ribulose-5-phosphate 3-epimerase | D-xylulose 5-phosphate(2-) <-> D-ribulose 5-phosphate(2-) | intracellular | 5.1.3.1 | Hhal_1048 or MetaCyc_GI3I_1082_MONOMER | -
6-phospho-D-gluconate:NADP+ 2-oxidoreductase (decarboxylating) | CO(2) + D-ribulose 5-phosphate(2-) + NADPH <-> 6-phosphonatooxy-D-gluconate + NADP(+) | intracellular | 1.1.1.-, 1.1.1.44 | MetaCyc_GI3I_2467_MONOMER | -
D-Fructose 6-phosphate:D-glyceraldehyde-3-phosphate glycolaldehyde transferase | D-xylulose 5-phosphate(2-) + D-erythrose 4-phosphate(2-) <-> D-glyceraldehyde 3-phosphate + beta-D-fructofuranose 6-phosphate(2-) | intracellular | 2.2.1.1 | Hhal_1042 or MetaCyc_GI3I_1076_MONOMER | -
sedoheptulose-7-phosphate:D-glyceraldehyde-3-phosphate glyceronetransferase | D-erythrose 4-phosphate(2-) + beta-D-fructofuranose 6-phosphate(2-) <-> sedoheptulose 7-phosphate(2-) + D-glyceraldehyde 3-phosphate | intracellular | 2.2.1.2 | Hhal_1198 or MetaCyc_GI3I_1235_MONOMER | -
ATP:D-fructose-6-phosphate 1-phosphotransferase | H(+) + D-fructofuranose 1,6-bisphosphate(4-) + ADP <-> ATP + beta-D-fructofuranose 6-phosphate(2-) | intracellular | 2.7.1.11 | Hhal_2318 or Hhal_2319 or MetaCyc_GI3I_2371_MONOMER | -
D-Fructose-1,6-bisphosphate 1-phosphohydrolase | H2O + D-fructofuranose 1,6-bisphosphate(4-) <-> beta-D-fructofuranose 6-phosphate(2-) + phosphate | intracellular | 3.1.3.11 | Hhal_2319 or Hhal_2318 or MetaCyc_GI3I_2372_MONOMER | -
alpha-D-Glucose 6-phosphate ketol-isomerase | beta-D-fructofuranose 6-phosphate(2-) <-> alpha-D-glucose 6-phosphate(2-) | intracellular | 5.3.1.9 | Hhal_2177 or MetaCyc_GI3I_2229_MONOMER | -
alpha-D-Glucose 6-phosphate ketol-isomerase | alpha-D-glucose 6-phosphate(2-) <-> beta-D-glucose 6-phosphate(2-) | intracellular | 5.1.3.15, 5.3.1.9 | Hhal_2177 | -
ADP:D-fructose-6-phosphate 1-phosphotransferase | H(+) + AMP + D-fructofuranose 1,6-bisphosphate(4-) <-> ADP + beta-D-fructofuranose 6-phosphate(2-) | intracellular | 2.7.1.146 | Hhal_2318 or Hhal_2319 | -
ATP:(R)-glycerate 2-phosphotransferase | H(+) + 2-phospho-D-glycerate + ADP <-> D-glycerate + ATP | intracellular | 2.7.1.165, 2.7.1.31 | MetaCyc_GI3I_1304_MONOMER | -

Subsystem: Pentose phosphate pathway